One subsystem of 61171.3 (emmamglass/ProbioticsAndWomensHealth), a genome-scale metabolic model of Holdemania filiformis: 8 reactions and 7 genes.
The model file names no subsystems; reactions are grouped by the subsystem or pathway that their identifiers have in BiGG, VMH, KEGG or MetaCyc, so a group may be only a fragment of its pathway.
Gene identifiers with a prefix, such as cdy:F3K33_18190, appear to be sequence matches in KEGG and can belong to other species.

- Palmitate + ATP + CoA => Palmitoyl-CoA + PPi + AMP + H+ in the cytosol. Acyl-Coenzyme A Ligase (EC 6.2.1.3), encoded by cdy:F3K33_18190 or bgm:CAL15_20670 or pih:UB51_18945 or bpro:PMF13cell1_04210.
- R-3-hydroxypalmitoyl-acyl-carrierprotein- + NADP + 2 H+ <=> 3-oxohexadecanoyl-acp + NADPH in the cytosol. (3R)-3-Hydroxypalmitoyl-[acyl-carrier-protein]:NADP+ oxidoreductase (EC 1.1.1.100, 2.3.1.85, 2.3.1.86), encoded by arf:AR1Y2_1285 or spoa:EQM13_17665 or mana:MAMMFC1_02898.
- D-3-Hydroxydodecanoyl-[acp] + NADP <=> 3-oxododecanoyl-acp + NADPH in the cytosol. 3-Oxo-Dodecanoyl-[Acyl-Carrier Protein] Reductase (EC 1.1.1.100, 2.3.1.85, 2.3.1.86), encoded by arf:AR1Y2_1285 or spoa:EQM13_17665 or mana:MAMMFC1_02898.
- (R)-3-Hydroxydecanoyl-[acyl-carrier protein] + NADP <=> 3-oxodecanoyl-acp + NADPH + H+ in the cytosol. (3R)-3-Hydroxydecanoyl-[acyl-carrier-protein]:NADP+ oxidoreductase (EC 1.1.1.100, 2.3.1.85, 2.3.1.86), encoded by arf:AR1Y2_1285 or spoa:EQM13_17665 or mana:MAMMFC1_02898.
- (R)-3-Hydroxybutanoyl-[acyl-carrier protein] + NADP <=> Acetoacetyl-ACP + NADPH in the cytosol. (3R)-3-Hydroxybutanoyl-[acyl-carrier protein]:NADP+ oxidoreductase (EC 1.1.1.100, 2.3.1.85, 2.3.1.86), encoded by arf:AR1Y2_1285 or spoa:EQM13_17665 or mana:MAMMFC1_02898.
- HMA + NADP <=> 3-oxotetradecanoyl-acp + NADPH in the cytosol. 3-Oxo-Meristoyl-[Acyl-Carrier Protein] Reductase (EC 1.1.1.100, 2.3.1.85, 2.3.1.86), encoded by arf:AR1Y2_1285 or spoa:EQM13_17665 or mana:MAMMFC1_02898.
- (R)-3-Hydroxyoctanoyl-[acyl-carrier protein] + NADP <=> 3-oxooctanoyl-acp + NADPH + H+ in the cytosol. (3R)-3-Hydroxyoctanoyl-[acyl-carrier-protein]:NADP+ oxidoreductase (EC 1.1.1.100, 2.3.1.85, 2.3.1.86), encoded by arf:AR1Y2_1285 or spoa:EQM13_17665 or mana:MAMMFC1_02898.
- D-3-Hydroxyhexanoyl-[acp] + NADP <=> 3-Oxohexanoyl-[acp] + NADPH in the cytosol. 3-Hydroxyhexanoyl-[Acyl-Carrier Protein] Reductase (EC 1.1.1.100, 2.3.1.85, 2.3.1.86), encoded by arf:AR1Y2_1285 or spoa:EQM13_17665 or mana:MAMMFC1_02898.

Genes: cdy:F3K33_18190, bgm:CAL15_20670, pih:UB51_18945, bpro:PMF13cell1_04210, arf:AR1Y2_1285, spoa:EQM13_17665, mana:MAMMFC1_02898

Subsystem: Fatty acid biosynthesis